Nucleotide excision repair - Bacillus amyloliquefaciens DSM 7
KEGG pathway bao03420
Organism: Bacillus amyloliquefaciens DSM 7 (Prokaryotes > Bacteria > Bacilli > Bacillus)
Derived from the reference map by orthology, which does not show that the pathway is active here.
Class: Genetic Information Processing > Replication and repair

Nucleotide excision repair (NER) is a mechanism to recognize and repair bulky DNA damage caused by compounds, environmental carcinogens, and exposure to UV-light. In humans hereditary defects in the NER pathway are linked to at least three diseases: xeroderma pigmentosum (XP), Cockayne syndrome (CS), and trichothiodystrophy (TTD). The repair of damaged DNA involves at least 30 polypeptides within two different sub-pathways of NER known as transcription-coupled repair (TCR-NER) and global genome repair (GGR-NER). TCR refers to the expedited repair of lesions located in the actively transcribed strand of genes by RNA polymerase II (RNAP II). In GGR-NER the first step of damage recognition involves XPC-hHR23B complex together with XPE complex (in prokaryotes, uvrAB complex). The following steps of GGR-NER and TCR-NER are similar.

Genes:
mfd (BAMF_0055): transcription-repair coupling factor [K03723; EC 5.6.2.4]
uvrA (BAMF_3355): excinuclease ABC (subunit A) [K03701]
uvrB (BAMF_3356): excinuclease ABC (subunit B) [K03702]
uvrC (BAMF_2654): excinuclease ABC (subunit C) [K03703]
pcrA1 (BAMF_0656): ATP-dependent DNA helicase [K03657; EC 5.6.2.4]
yjcD (BAMF_1257): putative ATP-dependent DNA helicase [K03657; EC 5.6.2.4]
helD (BAMF_3192): DNA 3'-5' helicase IV [K03657; EC 5.6.2.4]
pcrA3 (BAMF_3833): DNA helicase II [K03657; EC 5.6.2.4]
polA3 (BAMF_2712): DNA polymerase I [K02335; EC 2.7.7.7]
ligA (BAMF_0657): DNA ligase [K01972; EC 6.5.1.2]
